One subsystem of AGORA2 Helicobacter pylori Shi470, a genome-scale metabolic model of Helicobacter pylori Shi470, version 2.01: 7 reactions and 7 genes.
Reactions are grouped by the subsystem they have in other AGORA2 strains.

- 3,4-Dihydroxymandelaldehyde + H+ + NADH ⇌ 3,4-Dihydroxyphenylethyleneglycol + NAD+ in the cytoplasm. 3, 4-Dihydroxyphenylethyleneglycol:NAD+ Oxidoreductase (EC 1.1.1.1), encoded by HPSH_RS05365.
- L-Arogenate + NAD+ ⇌ CO2 + NADH + L-tyrosine in the cytoplasm. Arogenate dehydrogenase (NAD+) (EC 1.3.1.43), encoded by 512562.5.1387_24.peg.
- 2-Oxoglutarate + L-tyrosine ⇌ 3-(4-hydroxyphenyl)pyruvate + L-glutamate in the cytoplasm. Tyrosine Transaminase (EC 2.6.1.1, 2.6.1.5, 2.6.1.57, 2.6.1.9), encoded by 512562.5.689_10_21.peg.
- Maleylpyruvate ⇌ 3-Fumarylpyruvate in the cytoplasm. 3-Maleylpyruvate cis-trans-isomerase, encoded by WP_041199651.1.
- NAD+ + Prephenate → 3-(4-hydroxyphenyl)pyruvate + CO2 + NADH in the cytoplasm. prephenate dehydrogenase (EC 1.3.1.12), encoded by 512562.5.1387_24.peg.
- NADP+ + Prephenate → 3-(4-hydroxyphenyl)pyruvate + CO2 + NADPH in the cytoplasm. PrephenateNADP+ oxidoreductase(decarboxylating) (EC 1.3.1.13), encoded by HPSH_RS06745 or WP_000643527.1.
- ATP + H+ + Protein tyrosine ⇌ Protein Tyrosine Phosphate + ADP in the cytoplasm. ATP:[protein]-L-tyrosine O-phosphotransferase (receptor-type), encoded by WP_001168642.1.

Subsystem: Tyrosine metabolism